penicillin breakdown in an organism or community that the file does not name
Subsystem of iECW_1372 (Elkiscoming/network-science), a genome-scale metabolic model of an organism or community that the file does not name. It holds 3 reactions and 4 genes.

reaction | equation | compartment | EC | gene rule | PMID
6APAt1: 6 aminopenicillanic acid transport via outer membrane porin | 6 Aminopenicillanic acid [extracellular space] <-> 6 Aminopenicillanic acid [periplasm] | several | - | ariR or ydgJ or mak | -
PENAM: Penicillin Amidase | H2O + Penicillin G <-> Phenylacetic acid + 6 Aminopenicillanic acid | periplasm | 3.5.1.11 | yehB | -
PENGt1: Penicillin transport via outer membrane porin | Penicillin G [extracellular space] <-> Penicillin G [periplasm] | several | - | ariR or ydgJ or mak | -

Genes: ariR, ydgJ, mak, yehB